Arginine and proline metabolism in Escherichia coli str. K-12 substr. MG1655
Subsystem of EC_iCH360_unadjusted_kcats (klamt-lab/COBRA-k), a genome-scale metabolic model of Escherichia coli str. K-12 substr. MG1655. It holds 17 reactions and 12 genes.
The model file names no subsystems; reactions are grouped by the subsystem or pathway that their identifiers have in BiGG, VMH, KEGG or MetaCyc, so a group may be only a fragment of its pathway.

reaction | equation | compartment | EC | gene rule | PMID
Carbamoyl-phosphate synthase (glutamine-hydrolysing) | 2 ATP + L-Glutamine + H2O + Bicarbonate -> 2 ADP + Carbamoyl phosphate + L-Glutamate + 2 H+ + Phosphate | cytosol | 6.3.5.5 | CARBPSYN-CPLX | -
Ornithine carbamoyltransferase | Carbamoyl phosphate + Ornithine -> L-Citrulline + H+ + Phosphate | cytosol | 2.1.3.3 | ORNCARBAMTRANSFERI-CPLX | -
Argininosuccinate synthase | L-Aspartate + ATP + L-Citrulline -> AMP + N(omega)-(L-Arginino)succinate + H+ + Diphosphate | cytosol | 6.3.4.5 | CPLX0-238 | -
Argininosuccinate lyase | N(omega)-(L-Arginino)succinate -> L-Arginine + Fumarate | cytosol | 4.3.2.1 | ARGSUCCINLYA-MONOMER | -
Argininosuccinate lyase | L-Arginine + Fumarate -> N(omega)-(L-Arginino)succinate | cytosol | 4.3.2.1 | ARGSUCCINLYA-MONOMER | -
Ornithine carbamoyltransferase | L-Citrulline + H+ + Phosphate -> Carbamoyl phosphate + Ornithine | cytosol | 2.1.3.3 | ORNCARBAMTRANSFERI-CPLX | -
Glutamate 5-kinase | ATP + L-Glutamate -> ADP + L-Glutamate 5-phosphate | cytosol | 2.7.2.11 | GLUTKIN-CPLX | -
Glutamate-5-semialdehyde dehydrogenase | L-Glutamate 5-phosphate + H+ + NADPH -> L-Glutamate 5-semialdehyde + NADP+ + Phosphate | cytosol | 1.2.1.41 | GLUTSEMIALDEHYDROG-CPLX | -
L-glutamate 5-semialdehyde dehydratase (spontaneous) | L-Glutamate 5-semialdehyde -> 1-Pyrroline-5-carboxylate + H2O + H+ | cytosol | - | none (spontaneous) | -
Pyrroline-5-carboxylate reductase | 1-Pyrroline-5-carboxylate + 2 H+ + NADPH -> NADP+ + L-Proline | cytosol | 1.5.1.2 | PYRROLINECARBREDUCT-CPLX | -
N-acetylglutamate synthase | Acetyl-CoA + L-Glutamate -> N-Acetyl-L-glutamate + CoA + H+ | cytosol | 2.3.1.1 | N-ACETYLTRANSFER-CPLX | -
Acetylglutamate kinase | N-Acetyl-L-glutamate + ATP -> N-Acetyl-L-glutamyl 5-phosphate + ADP | cytosol | 2.7.2.8 | ACETYLGLUTKIN-CPLX | -
N-acetyl-g-glutamyl-phosphate reductase | N-Acetyl-L-glutamyl 5-phosphate + H+ + NADPH -> N-Acetyl-L-glutamate 5-semialdehyde + NADP+ + Phosphate | cytosol | 1.2.1.38 | N-ACETYLGLUTPREDUCT-MONOMER | -
N-acetyl-g-glutamyl-phosphate reductase | N-Acetyl-L-glutamate 5-semialdehyde + NADP+ + Phosphate -> N-Acetyl-L-glutamyl 5-phosphate + H+ + NADPH | cytosol | 1.2.1.38 | N-ACETYLGLUTPREDUCT-MONOMER | -
Acetylornithine transaminase | N-Acetyl-L-glutamate 5-semialdehyde + L-Glutamate -> N2-Acetyl-L-ornithine + 2-Oxoglutarate | cytosol | 2.6.1.11 | ACETYLORNTRANSAM-CPLX | -
Acetylornithine deacetylase | N2-Acetyl-L-ornithine + H2O -> Acetate + Ornithine | cytosol | 3.5.1.16, 3.5.1.14 | ACETYLORNDEACET-CPLX | -
Acetylornithine transaminase | N2-Acetyl-L-ornithine + 2-Oxoglutarate -> N-Acetyl-L-glutamate 5-semialdehyde + L-Glutamate | cytosol | 2.6.1.11 | ACETYLORNTRANSAM-CPLX | -

Genes: GLUTSEMIALDEHYDROG-CPLX, CPLX0-238, N-ACETYLGLUTPREDUCT-MONOMER, ACETYLORNDEACET-CPLX, PYRROLINECARBREDUCT-CPLX, ORNCARBAMTRANSFERI-CPLX, ACETYLORNTRANSAM-CPLX, ARGSUCCINLYA-MONOMER, CARBPSYN-CPLX, GLUTKIN-CPLX, ACETYLGLUTKIN-CPLX, N-ACETYLTRANSFER-CPLX